One subsystem of blankName (saracardoso/Metabolic_Models), a genome-scale metabolic model of Homo sapiens: 75 reactions and 53 genes.

reaction | equation | compartment | EC | gene rule | PMID
MAR02472 | H+ + linolenoyl-CoA + NADPH + O2 => (6Z,9Z,12Z,15Z)-octadecatetraenoyl-CoA + 2 H2O + NADP+ | cytosol | 1.14.19.- | FADS2 or FADS1 or FADS3 | - Closed in the default model.
MAR02475 | (6Z,9Z,12Z,15Z)-octadecatetraenoyl-CoA + H+ + malonyl-CoA => 3-keto-eicosa-8,11,14,17-all-cis-tetraenoyl-CoA + CO2 + CoA | cytosol | 2.3.1.199 | ELOVL5 or ELOVL1 or ELOVL4 or ELOVL3 or ELOVL7 or ELOVL6 or ELOVL2 | 10970790, 10970790
MAR02478 | 3-keto-eicosa-8,11,14,17-all-cis-tetraenoyl-CoA + H+ + NADPH => 3(S)-hydroxy-all-cis-8,11,14,17-eicosatetraenoyl-CoA + NADP+ | cytosol | 1.1.1.330 | HSD17B12 | 10970790, 10970790
MAR02480 | 3(S)-hydroxy-all-cis-8,11,14,17-eicosatetraenoyl-CoA => eicosa-(2E,8Z,11Z,14Z,17Z)-pentaenoyl-CoA + H2O | cytosol | 4.2.1.134 | HACD3 or HIGD2A or HACD1 or HACD4 or HACD2 | 10970790, 10970790
MAR02482 | eicosa-(2E,8Z,11Z,14Z,17Z)-pentaenoyl-CoA + H+ + NADPH => (8Z,11Z,14Z,17Z)-eicosatetraenoyl-CoA + NADP+ | cytosol | 1.3.1.93 | TECR or TECRL | 10970790, 10970790
MAR02484 | (8Z,11Z,14Z,17Z)-eicosatetraenoyl-CoA + H+ + NADPH + O2 => (5Z,8Z,11Z,14Z,17Z)-eicosapentaenoyl-CoA + 2 H2O + NADP+ | cytosol | 1.14.19.- | FADS2 or FADS1 or FADS3 | - Closed in the default model.
MAR02486 | (5Z,8Z,11Z,14Z,17Z)-eicosapentaenoyl-CoA + H+ + malonyl-CoA => 3-oxo-docosa-7,10,13,16,19-all-cis-pentaenoyl-CoA + CO2 + CoA | cytosol | 2.3.1.199 | ELOVL5 or ELOVL1 or ELOVL4 or ELOVL3 or ELOVL7 or ELOVL6 or ELOVL2 | 10970790, 10970790
MAR02489 | 3-oxo-docosa-7,10,13,16,19-all-cis-pentaenoyl-CoA + H+ + NADPH => 3(S)-hydroxy-docosa-7,10,13,16,19-all-cis-pentaenoyl-CoA + NADP+ | cytosol | 1.1.1.330 | HSD17B12 | 10970790, 10970790
MAR02491 | 3(S)-hydroxy-docosa-7,10,13,16,19-all-cis-pentaenoyl-CoA => 2-trans-7,10,13,16,19-all-cis-docosahexaenoyl-CoA + H2O | cytosol | 4.2.1.134 | HACD3 or HIGD2A or HACD1 or HACD4 or HACD2 | 10970790, 10970790
MAR02493 | 2-trans-7,10,13,16,19-all-cis-docosahexaenoyl-CoA + H+ + NADPH => (7Z,10Z,13Z,16Z,19Z)-docosapentaenoyl-CoA + NADP+ | cytosol | 1.3.1.93 | TECR or TECRL | 10970790, 10970790
MAR02495 | (7Z,10Z,13Z,16Z,19Z)-docosapentaenoyl-CoA + H+ + NADPH + O2 => (4Z,7Z,10Z,13Z,16Z,19Z)-docosahexaenoyl-CoA + 2 H2O + NADP+ | cytosol | - | - | - Closed in the default model.
MAR02497 | (7Z,10Z,13Z,16Z,19Z)-docosapentaenoyl-CoA + H+ + malonyl-CoA => 3-oxo-tetracosa-9,12,15,18,21-all-cis-pentaenoyl-CoA + CO2 + CoA | cytosol | 2.3.1.199 | ELOVL5 or ELOVL1 or ELOVL4 or ELOVL3 or ELOVL7 or ELOVL6 or ELOVL2 | 10970790, 10970790
MAR02499 | 3-oxo-tetracosa-9,12,15,18,21-all-cis-pentaenoyl-CoA + H+ + NADPH => 3(S)-hydroxy-tetracosa-9,12,15,18,21-all-cis-pentaenoyl-CoA + NADP+ | cytosol | 1.1.1.330 | HSD17B12 | 10970790, 10970790
MAR02501 | 3(S)-hydroxy-tetracosa-9,12,15,18,21-all-cis-pentaenoyl-CoA => 2-trans-9,12,15,18,21-all-cis-tetracosahexaenoyl-CoA + H2O | cytosol | 4.2.1.134 | HACD3 or HIGD2A or HACD1 or HACD4 or HACD2 | 10970790, 10970790
MAR02503 | 2-trans-9,12,15,18,21-all-cis-tetracosahexaenoyl-CoA + H+ + NADPH => (9Z,12Z,15Z,18Z,21Z)-tetracosapentaenoyl-CoA + NADP+ | cytosol | 1.3.1.93 | TECR or TECRL | 10970790, 10970790
MAR02505 | (9Z,12Z,15Z,18Z,21Z)-tetracosapentaenoyl-CoA + H+ + NADH + O2 => (6Z,9Z,12Z,15Z,18Z,21Z)-tetracosahexaenoyl-CoA + 2 H2O + NAD+ | cytosol | 1.14.19.3 | FADS2 or FADS1 or FADS3 | - Closed in the default model.
MAR02515 | (8Z,11Z,14Z,17Z)-eicosatetraenoyl-CoA + H+ + malonyl-CoA => 3-oxo-docosa-10,13,16,19-all-cis-tetraenoyl-CoA + CO2 + CoA | cytosol | 2.3.1.199 | ELOVL5 or ELOVL1 or ELOVL4 or ELOVL3 or ELOVL7 or ELOVL6 or ELOVL2 | 10970790, 10970790
MAR02516 | 3-oxo-docosa-10,13,16,19-all-cis-tetraenoyl-CoA + H+ + NADPH => 3(S)-hydroxy-docosa-10,13,16,19-all-cis-tetraenoyl-CoA + NADP+ | cytosol | 1.1.1.330 | HSD17B12 | 10970790, 10970790
MAR02518 | 3(S)-hydroxy-docosa-10,13,16,19-all-cis-tetraenoyl-CoA => H2O + trans,cis,cis,cis,cis-2,10,13,16,19-docosapentaenoyl-CoA | cytosol | 4.2.1.134 | HACD3 or HIGD2A or HACD1 or HACD4 or HACD2 | 10970790, 10970790
MAR02520 | H+ + NADPH + trans,cis,cis,cis,cis-2,10,13,16,19-docosapentaenoyl-CoA => 10,13,16,19-docosatetraenoyl-CoA + NADP+ | cytosol | 1.3.1.93 | TECR or TECRL | 10970790, 10970790
MAR02522 | 10,13,16,19-docosatetraenoyl-CoA + H+ + malonyl-CoA => 3-oxo-tetracosa-12,15,18,21-all-cis-tetraenoyl-CoA + CO2 + CoA | cytosol | 2.3.1.199 | ELOVL5 or ELOVL1 or ELOVL4 or ELOVL3 or ELOVL7 or ELOVL6 or ELOVL2 | 10970790, 10970790
MAR02524 | 3-oxo-tetracosa-12,15,18,21-all-cis-tetraenoyl-CoA + H+ + NADPH => 3(S)-hydroxy-tetracosa-12,15,18,21-all-cis-tetraenoyl-CoA + NADP+ | cytosol | 1.1.1.330 | HSD17B12 | 10970790, 10970790
MAR02526 | 3(S)-hydroxy-tetracosa-12,15,18,21-all-cis-tetraenoyl-CoA => H2O + trans,cis,cis,cis,cis-2,12,15,18,21-tetracosapentaenoyl-CoA | cytosol | 4.2.1.134 | HACD3 or HIGD2A or HACD1 or HACD4 or HACD2 | 10970790, 10970790
MAR02528 | H+ + NADPH + trans,cis,cis,cis,cis-2,12,15,18,21-tetracosapentaenoyl-CoA => 12,15,18,21-tetracosatetraenoyl-CoA + NADP+ | cytosol | 1.3.1.93 | TECR or TECRL | 10970790, 10970790
MAR02510 | (6Z,9Z,12Z,15Z,18Z,21Z)-tetracosahexaenoyl-CoA + O2 => delta2-THA-CoA + H2O2 | peroxisome | 1.3.3.6 | ACOX3 or ACOX1 | 11734209, 11734209
MAR02511 | delta2-THA-CoA + H2O => 3-hydroxy-THA-CoA | peroxisome | 4.2.1.17 | HADHA and EHHADH and ECI1 and ECI2 | 11734209, 11734209
MAR02512 | 3-hydroxy-THA-CoA + NAD+ => 3-keto-THA-CoA + H+ + NADH | peroxisome | 1.1.1.35, 1.1.1.211 | ACAA1 and EHHADH and HSD17B4 | 11734209, 11734209
MAR02513 | 3-keto-THA-CoA + CoA => (4Z,7Z,10Z,13Z,16Z,19Z)-docosahexaenoyl-CoA + acetyl-CoA | peroxisome | 2.3.1.16 | ACAA1 and MYO5B | 11734209, 11734209
MAR02530 | H+ + linolenoyl-CoA + malonyl-CoA => 3-oxoeicosa-cis,cis,cis-11,14,17-trienoyl-CoA + CO2 + CoA | cytosol | 2.3.1.199 | ELOVL5 or ELOVL1 or ELOVL4 or ELOVL3 or ELOVL7 or ELOVL6 or ELOVL2 | 10970790, 10970790
MAR02533 | 3-oxoeicosa-cis,cis,cis-11,14,17-trienoyl-CoA + H+ + NADPH => (3S)-hydroxy-eicosa-cis,cis,cis-11,14,17-trienoyl-CoA + NADP+ | cytosol | 1.1.1.330 | HSD17B12 | 10970790, 10970790
MAR02535 | (3S)-hydroxy-eicosa-cis,cis,cis-11,14,17-trienoyl-CoA => H2O + trans,cis,cis,cis-2,11,14,17-eicosatetraenoyl-CoA | cytosol | 4.2.1.134 | HACD3 or HIGD2A or HACD1 or HACD4 or HACD2 | 10970790, 10970790
MAR02537 | H+ + NADPH + trans,cis,cis,cis-2,11,14,17-eicosatetraenoyl-CoA => (11Z,14Z,17Z)-eicosatrienoyl-CoA + NADP+ | cytosol | 1.3.1.93 | TECR or TECRL | 10970790, 10970790
MAR02540 | (11Z,14Z,17Z)-eicosatrienoyl-CoA + H+ + malonyl-CoA => 3-oxo-docosa-13,16,19-all-cis-trienoyl-CoA + CO2 + CoA | cytosol | 2.3.1.199 | ELOVL5 or ELOVL1 or ELOVL4 or ELOVL3 or ELOVL7 or ELOVL6 or ELOVL2 | 10970790, 10970790
MAR02541 | 3-oxo-docosa-13,16,19-all-cis-trienoyl-CoA + H+ + NADPH => 3(S)-hydroxy-docosa-13,16,19-all-cis-trienoyl-CoA + NADP+ | cytosol | 1.1.1.330 | HSD17B12 | 10970790, 10970790
MAR02542 | 3(S)-hydroxy-docosa-13,16,19-all-cis-trienoyl-CoA => H2O + trans,cis,cis,cis-2,13,16,19-docosatetraenoyl-CoA | cytosol | 4.2.1.134 | HACD3 or HIGD2A or HACD1 or HACD4 or HACD2 | 10970790, 10970790
MAR02543 | H+ + NADPH + trans,cis,cis,cis-2,13,16,19-docosatetraenoyl-CoA => 13,16,19-docosatrienoyl-CoA + NADP+ | cytosol | 1.3.1.93 | TECR or TECRL | 10970790, 10970790
MAR02544 | EPA + O2 => 5(S)-HpEPE | cytosol | 1.13.11.34 | ALOX5 | 10617998
MAR02545 | 5(S)-HEPE + H2O <=> 5(S)-HpEPE + 2 H+ | cytosol | - | - | 6330066
MAR02549 | 5(S)-HpEPE <=> H2O + leukotriene A5 | cytosol | - | - | 8847485
MAR02550 | H2O + leukotriene A5 => 5,12-dihydroxy-(6E)-LTB5 | cytosol | - | - | 8847485
MAR02551 | H2O + leukotriene A5 <=> leukotriene B5 | cytosol | 3.3.2.6 | LTA4H | 6330066, 6096400
MAR02553 | H+ + leukotriene B5 + NADPH + O2 => 20-hydroxy-LTB5 + H2O + NADP+ | cytosol | 1.14.13.30 | CYP4F11 or CYP4F22 or CYP4F2 or CYP4F8 or CYP4F3 | 8847485
MAR02552 | GSH + leukotriene A5 <=> leukotriene C5 | cytosol | 4.4.1.20 | LTC4S | 6096400, 6330066
MAR02556 | H2O + leukotriene C5 <=> glutamate + leukotriene D5 | cytosol | 2.3.2.2 | GGT5 or GGT1 or GGTLC2 or GGT7 or GGT2P or GGT6 or GGTLC3 | 6096400, 6330066
MAR02546 | 5(S)-HEPE + NADP+ <=> 5-oxo-EPE + H+ + NADPH | cytosol | 1.1.1.184 | DHRS4 or CBR1 or CBR3 | 8847485
MAR02548 | 5(S)-HEPE + NADP+ <=> 5-oxo-EPE + H+ + NADPH | peroxisome | 1.1.1.184 | DHRS4 or CBR1 or CBR3 | 8847485
MAR02555 | H+ + leukotriene B5 + NADPH + O2 => 20-hydroxy-LTB5 + H2O + NADP+ | endoplasmic reticulum | 1.14.13.30 | CYP4F11 or CYP4F22 or CYP4F2 or CYP4F8 or CYP4F3 | 8847485
MAR02557 | EPA + O2 => 15(R)-HpEPE | cytosol | 1.14.99.1 | PTGS2 or PTGS1 | 11034610
MAR02558 | 15(R)-HpEPE => 15(S)-HpEPE | cytosol | - | - | - Closed in the default model.
MAR02560 | 15(R)-HEPE + H2O <=> 15(R)-HpEPE + 2 H+ | cytosol | - | - | -
MAR02559 | 15(S)-HEPE + H2O => 15(S)-HpEPE + 2 H+ | cytosol | - | - | 11034610 Closed in the default model.
MAR02561 | 15(R)-HEPE + O2 => 5(S),6(S)-epoxy-15(R)-HEPE + H2O | cytosol | 1.13.11.34 | ALOX5 | -
MAR02562 | 5(S),6(S)-epoxy-15(R)-HEPE + H2O => 15-epi-lipoxin B5 | cytosol | 3.3.2.9, 3.3.2.10 | EPHX2 or EPHX1 | 11034610
MAR02563 | 5(S),6(S)-epoxy-15(R)-HEPE + H2O => 15-epi-lipoxin A5 | cytosol | 3.3.2.9, 3.3.2.10 | EPHX2 or EPHX1 | 11034610
MAR02565 | EPA + O2 => 5(S)-HpEPE | nucleus | 1.13.11.34 | ALOX5 | 10617998
MAR02566 | EPA + O2 => 15(R)-HpEPE | nucleus | 1.14.99.1 | PTGS2 or PTGS1 | 11034610
MAR02567 | 15(R)-HEPE + H2O <=> 15(R)-HpEPE + 2 H+ | nucleus | - | - | -
MAR02568 | 15(R)-HEPE + O2 => 5(S),6(S)-epoxy-15(R)-HEPE + H2O | nucleus | 1.13.11.34 | ALOX5 | 11034610
MAR02570 | EPA + O2 => 15(R)-HpEPE | endoplasmic reticulum | 1.14.99.1 | PTGS2 or PTGS1 | 11034610
MAR02571 | 15(R)-HEPE + H2O <=> 15(R)-HpEPE + 2 H+ | endoplasmic reticulum | - | - | -
MAR02572 | 15(R)-HEPE + O2 => 5(S),6(S)-epoxy-15(R)-HEPE + H2O | endoplasmic reticulum | 1.13.11.34 | ALOX5 | 11034610
MAR02573 | 5(S),6(S)-epoxy-15(R)-HEPE + H2O => 15-epi-lipoxin A5 | endoplasmic reticulum | 3.3.2.9, 3.3.2.10 | EPHX2 or EPHX1 | 11034610
MAR02574 | 5(S),6(S)-epoxy-15(R)-HEPE + H2O => 15-epi-lipoxin B5 | endoplasmic reticulum | 3.3.2.9, 3.3.2.10 | EPHX2 or EPHX1 | 11034610
MAR02576 | EPA + O2 => 15(R)-HpEPE | peroxisome | 1.14.99.1 | PTGS2 or PTGS1 | 11034610
MAR02577 | 15(R)-HEPE + H2O <=> 15(R)-HpEPE + 2 H+ | peroxisome | - | - | -
MAR02578 | 15(R)-HEPE + O2 => 5(S),6(S)-epoxy-15(R)-HEPE + H2O | peroxisome | 1.13.11.34 | ALOX5 | -
MAR02579 | 5(S),6(S)-epoxy-15(R)-HEPE + H2O => 15-epi-lipoxin A5 | peroxisome | 3.3.2.9, 3.3.2.10 | EPHX2 or EPHX1 | 11034610
MAR02580 | 5(S),6(S)-epoxy-15(R)-HEPE + H2O => 15-epi-lipoxin B5 | peroxisome | 3.3.2.9, 3.3.2.10 | EPHX2 or EPHX1 | 11034610
MAR02581 | EPA + H+ + NADPH + 2 O2 => H2O + NADP+ + PGH3 | cytosol | 1.14.99.1 | PTGS2 or PTGS1 or TBCB | - Closed in the default model.
MAR02583 | PGH3 => prostaglandin E3 | cytosol | 5.3.99.3 | PTGES3 or PTGES2 or PTGES | 12234478 Closed in the default model.
MAR02582 | EPA + H+ + NADPH + 2 O2 => H2O + NADP+ + PGH3 | nucleus | 1.14.99.1 | PTGS2 or PTGS1 or TBCB | - Closed in the default model.
MAR02584 | PGH3 => prostaglandin E3 | nucleus | 5.3.99.3 | PTGES3 or PTGES2 or PTGES | 12234478 Closed in the default model.
MAR02586 | (18R)-HEPE + O2 => 5,6-epoxy,(18R)-HEPE + H2O | cytosol | 1.13.11.34 | ALOX5 | -
MAR02587 | 5,12,18R-TriHEPE <=> 5,6-epoxy,(18R)-HEPE + H2O | cytosol | - | - | 11034610
MAR02588 | (18R)-hydroxy-(5Z,8Z,11Z,14Z,16E)-eicosapentaenoic acid + O2 <=> 5,6-epoxy,(18R)-HEPE + H2O | cytosol | 1.13.11.34 | ALOX5 | 11034610

Genes: FADS2, FADS1, FADS3, ELOVL5, ELOVL1, ELOVL4, ELOVL3, ELOVL7, ELOVL6, ELOVL2, HSD17B12, HACD3, HIGD2A, HACD1, HACD4, HACD2, TECR, TECRL, ACOX3, ACOX1, HADHA, EHHADH, ECI1, ECI2, ACAA1, HSD17B4, MYO5B, ALOX5, DHRS4, CBR1, CBR3, LTA4H, LTC4S, CYP4F11, CYP4F22, CYP4F2, CYP4F8, CYP4F3, GGT5, GGT1, GGTLC2, GGT7, GGT2P, GGT6, GGTLC3, PTGS2, PTGS1, EPHX2, EPHX1, TBCB, PTGES3, PTGES2, PTGES

Subsystem: Omega-3 fatty acid metabolism